One subsystem of Escherichia coli SE11 (cgj-tang/MAMBO_MCMC_run), a genome-scale metabolic model of Escherichia coli SE11: 76 reactions and 48 genes.
The model file names no subsystems; reactions are grouped by the subsystem or pathway that their identifiers have in BiGG, VMH, KEGG or MetaCyc, so a group may be only a fragment of its pathway.

1. adenylate kinase, EC 2.7.4.3
   AMP + ATP ⇌ 2 ADP  (cytosol)
   Genes: 409438.11.peg.628

2. adentylate kinase (GTP), EC 2.7.4.3
   AMP + GTP ⇌ ADP + GDP  (cytosol)
   Genes: 409438.11.peg.628

3. adenylate cyclase, EC 4.6.1.1
   ATP → 3',5'-cyclic AMP(1-) + Diphosphate  (cytosol)
   Genes: 6666666.59080.peg.3551 or 6666666.59080.peg.4313

4. ADPribose diphosphatase, EC 3.6.1.13
   ADPribose + H2O → AMP + 2 H+ + alpha-D-Ribose 5-phosphate  (cytosol)
   Genes: 6666666.59080.peg.3533

5. AMP nucleosidase, EC 3.2.2.4
   AMP + H2O → Adenine + alpha-D-Ribose 5-phosphate  (cytosol)
   Genes: 6666666.59080.peg.2450

6. adenine deaminase, EC 3.5.4.2
   Adenine + H2O + H+ → Hypoxanthine + Ammonium  (cytosol)
   Genes: 6666666.59080.peg.4178

7. hypoxanthine dehydrogenase, EC 1.17.1.4
   H2O + Hypoxanthine + NAD+ → H+ + NADH + Xanthine  (cytosol)
   Genes: 6666666.59080.peg.3344 or 6666666.59080.peg.3343 or 6666666.59080.peg.436 or 6666666.59080.peg.3345

8. purine-nucleoside phosphorylase (Xanthosine), EC 3.4.2.1
   phosphate + xanthosine ⇌ alpha-D-Ribose 1-phosphate + Xanthine  (cytosol)
   Genes: 6666666.59080.peg.2897 or 6666666.59080.peg.4903

9. purine-nucleoside phosphorylase (Adenosine), EC 3.4.2.1
   Adenosine + phosphate ⇌ Adenine + alpha-D-Ribose 1-phosphate  (cytosol)
   Genes: 6666666.59080.peg.2897 or 6666666.59080.peg.4903

10. adenine phosphoribosyltransferase, EC 2.4.2.7
   Adenine + 5-Phospho-alpha-D-ribose 1-diphosphate → AMP + Diphosphate  (cytosol)
   Genes: 6666666.59080.peg.631

11. purine-nucleoside phosphorylase (Deoxyadenosine), EC 3.4.2.1
   2-deoxyadenosine + phosphate ⇌ 2-Deoxy-D-ribose 1-phosphate + Adenine  (cytosol)
   Genes: 6666666.59080.peg.2897 or 6666666.59080.peg.4903

12. deoxyuridine phosphorylase, EC 2.4.2.1, 2.4.2.2, 2.4.2.3
   Deoxyuridine + phosphate ⇌ 2-Deoxy-D-ribose 1-phosphate + uracil  (cytosol)
   Genes: 6666666.59080.peg.4903

13. purine-nucleoside phosphorylase (Deoxyguanosine), EC 3.4.2.1
   Deoxyguanosine + phosphate ⇌ 2-Deoxy-D-ribose 1-phosphate + Guanine  (cytosol)
   Genes: 6666666.59080.peg.2897 or 6666666.59080.peg.4903

14. purine-nucleoside phosphorylase (Deoxyinosine), EC 3.4.2.1
   Deoxyinosine + phosphate ⇌ 2-Deoxy-D-ribose 1-phosphate + Hypoxanthine  (cytosol)
   Genes: 6666666.59080.peg.2897 or 6666666.59080.peg.4903

15. thymidine phosphorylase, EC 2.4.2.4
   phosphate + Thymidine ⇌ 2-Deoxy-D-ribose 1-phosphate + Thymine  (cytosol)
   Genes: 6666666.59080.peg.4901

16. hypoxanthine phosphoribosyltransferase (Hypoxanthine), EC 2.4.2.8
   Hypoxanthine + 5-Phospho-alpha-D-ribose 1-diphosphate → IMP + Diphosphate  (cytosol)
   Genes: 6666666.59080.peg.247

17. 5'-nucleotidase (IMP), EC 3.1.3.5
   H2O + IMP → Inosine + phosphate  (cytosol)
   Genes: 6666666.59080.peg.642

18. Inosine hydrolase, EC 3.2.2.8
   H2O + Inosine → Hypoxanthine + D-ribose  (cytosol)
   Genes: 6666666.59080.peg.861 or 6666666.59080.peg.150 or 6666666.59080.peg.2615

19. purine-nucleoside phosphorylase (Inosine), EC 3.4.2.1
   Inosine + phosphate ⇌ Hypoxanthine + alpha-D-Ribose 1-phosphate  (cytosol)
   Genes: 6666666.59080.peg.2897 or 6666666.59080.peg.4903

20. purine-nucleoside phosphorylase (Guanosine), EC 3.4.2.1
   Guanosine + phosphate ⇌ Guanine + alpha-D-Ribose 1-phosphate  (cytosol)
   Genes: 6666666.59080.peg.2897 or 6666666.59080.peg.4903

21. guanine deaminase, EC 3.5.4.3
   Guanine + H2O + H+ → Ammonium + Xanthine  (cytosol)
   Genes: 6666666.59080.peg.3360

22. xanthine phosphoribosyltransferase, EC 2.4.2.22, 2.4.2.8
   5-Phospho-alpha-D-ribose 1-diphosphate + Xanthine → Diphosphate + Xanthosine 5'-phosphate  (cytosol)
   Genes: 6666666.59080.peg.247 or 6666666.59080.peg.388

23. 5'-nucleotidase (XMP), EC 3.1.3.5
   H2O + Xanthosine 5'-phosphate → phosphate + xanthosine  (cytosol)
   Genes: 6666666.59080.peg.642

24. Xanthosine hydrolase, EC 3.2.2.8
   H2O + xanthosine → D-ribose + Xanthine  (cytosol)
   Genes: 6666666.59080.peg.861 or 6666666.59080.peg.150 or 6666666.59080.peg.2615

25. guanine phosphoribosyltransferase, EC 2.4.2.8
   Guanine + 5-Phospho-alpha-D-ribose 1-diphosphate → GMP + Diphosphate  (cytosol)
   Genes: 6666666.59080.peg.247 or 6666666.59080.peg.388

26. guanylate kinase (GMP:ATP), EC 2.7.4.8
   ATP + GMP ⇌ ADP + GDP  (cytosol)
   Genes: 6666666.59080.peg.4631 or 6666666.59080.peg.4158

27. 5'-nucleotidase (GMP), EC 3.1.3.5
   GMP + H2O → Guanosine + phosphate  (cytosol)
   Genes: 6666666.59080.peg.642

28. guanosine kinase, EC 2.7.1.73
   ATP + Guanosine → ADP + GMP + H+  (cytosol)
   Genes: 6666666.59080.peg.639

29. pyrimidine-nucleoside phosphorylase (uracil), EC 2.4.2.2
   phosphate + Uridine ⇌ alpha-D-Ribose 1-phosphate + uracil  (cytosol)
   Genes: 6666666.59080.peg.4344

30. uracil phosphoribosyltransferase, EC 2.4.2.9
   5-Phospho-alpha-D-ribose 1-diphosphate + uracil → Diphosphate + UMP  (cytosol)
   Genes: 6666666.59080.peg.2984

31. 5'-nucleotidase (UMP), EC 3.1.3.5
   H2O + UMP → phosphate + Uridine  (cytosol)
   Genes: 6666666.59080.peg.642

32. uridine kinase (ATP:Uridine), EC 2.7.1.48
   ATP + Uridine → ADP + H+ + UMP  (cytosol)
   Genes: 6666666.59080.peg.2525

33. UMP kinase, EC 2.7.4.14, 2.7.4.22, 2.7.4.4
   ATP + UMP ⇌ ADP + UDP  (cytosol)
   Genes: 6666666.59080.peg.297

34. uridine kinase (GTP:Uridine), EC 2.7.1.48
   GTP + Uridine → GDP + H+ + UMP  (cytosol)
   Genes: 6666666.59080.peg.2525

35. insosine kinase, EC 2.7.1.73
   ATP + Inosine → ADP + H+ + IMP  (cytosol)
   Genes: 6666666.59080.peg.639

36. Ap4A hydrolase, EC 3.6.1.41
   P(1),P(4)-bis(5'-adenosyl) tetraphosphate(4-) + H2O → 2 ADP + 2 H+  (cytosol)
   Genes: 6666666.59080.peg.171

37. Cytosine deaminase, EC 3.5.4.1
   cytosine + H2O + H+ → Ammonium + uracil  (cytosol)
   Genes: 6666666.59080.peg.477 or 6666666.59080.peg.496

38. cytidylate kinase (CMP), EC 2.7.4.14, 2.7.4.25
   ATP + CMP ⇌ ADP + CDP  (cytosol)
   Genes: 6666666.59080.peg.1113

39. nucleoside-diphosphate kinase (ATP:CDP), EC 3.6.1.6
   ATP + CDP ⇌ ADP + CTP  (cytosol)
   Genes: 6666666.59080.peg.3006

40. ribonucleoside-triphosphate reductase (CTP), EC 1.17.4.2
   CTP + Reduced thioredoxin → dCTP + H2O + Oxidized thioredoxin  (cytosol)
   Genes: 6666666.59080.peg.4780

41. dCTP deaminase, EC 3.5.4.13
   dCTP + H2O + H+ → dUTP + Ammonium  (cytosol)
   Genes: 6666666.59080.peg.2524

42. dUTP diphosphatase, EC 3.6.1.-, 3.6.1.23, 3.6.1.9
   dUTP + H2O → dUMP + H+ + Diphosphate  (cytosol)
   Genes: 6666666.59080.peg.4148

43. 5'-nucleotidase (dUMP), EC 3.1.3.5
   dUMP + H2O → Deoxyuridine + phosphate  (cytosol)
   Genes: 6666666.59080.peg.642 or 6666666.59080.peg.3203

44. deoxyuridine kinase (ATP:Deoxyuridine), EC 2.7.1.21
   ATP + Deoxyuridine → ADP + dUMP + H+  (cytosol)
   Genes: 6666666.59080.peg.1437

45. thymidylate synthase, EC 2.1.1.45
   dUMP + 5,10-Methylenetetrahydrofolate → 7,8-Dihydrofolate + dTMP  (cytosol)
   Genes: 6666666.59080.peg.3297

46. dTMP kinase, EC 1.4.3.3
   ATP + dTMP → ADP + dTDP  (cytosol)
   Genes: 6666666.59080.peg.1310

47. nucleoside-diphosphate kinase (ATP:dTDP), EC 3.6.1.6
   ATP + dTDP ⇌ ADP + dTTP  (cytosol)
   Genes: 6666666.59080.peg.3006

48. 5'-nucleotidase (dTMP), EC 3.1.3.5
   dTMP + H2O → phosphate + Thymidine  (cytosol)
   Genes: 6666666.59080.peg.642

49. thymidine kinase (ATP:thymidine), EC 2.7.1.145, 2.7.1.21
   ATP + Thymidine → ADP + dTMP + H+  (cytosol)
   Genes: 6666666.59080.peg.1437

50. Nucleoside-diphosphate kinase (ATP:dUDP), EC 2.7.4.6
   ATP + dUDP ⇌ ADP + dUTP  (cytosol)
   Genes: 6666666.59080.peg.3006

51. nucleoside-diphosphate kinase (ATP:dCDP), EC 2.7.4.6
   ATP + dCDP ⇌ ADP + dCTP  (cytosol)
   Genes: 6666666.59080.peg.3006

52. ribonucleoside-diphosphate reductase (CDP), EC 1.7.14.1
   CDP + Reduced thioredoxin → dCDP + H2O + Oxidized thioredoxin  (cytosol)
   Genes: 6666666.59080.peg.2686 or 6666666.59080.peg.2685 or (6666666.59080.peg.3129 and 6666666.59080.peg.3128 and 6666666.59080.peg.3130)

53. cytidylate kinase (dCMP), EC 2.7.4.14
   ATP + dCMP ⇌ ADP + dCDP  (cytosol)
   Genes: 6666666.59080.peg.1113

54. deoxyguanylate kinase (dGMP:ATP), EC 1.14.99.25
   ATP + dGMP ⇌ ADP + dGDP  (cytosol)
   Genes: 6666666.59080.peg.4631 or 6666666.59080.peg.4158

55. Nucleoside-diphosphate kinase (ATP:dGDP), EC 2.7.4.6
   ATP + dGDP ⇌ ADP + dGTP  (cytosol)
   Genes: 6666666.59080.peg.3006

56. nucleoside-diphosphate kinase (ATP:GDP), EC 3.4.13.3
   ATP + GDP ⇌ ADP + GTP  (cytosol)
   Genes: 6666666.59080.peg.3006

57. nucleoside-diphosphate kinase (ATP:UDP), EC 3.6.1.6
   ATP + UDP ⇌ ADP + UTP  (cytosol)
   Genes: 6666666.59080.peg.3006

58. ribonucleoside-triphosphate reductase (UTP), EC 1.17.4.2
   Reduced thioredoxin + UTP → dUTP + H2O + Oxidized thioredoxin  (cytosol)
   Genes: 6666666.59080.peg.4780

59. nicotinate-nucleotide adenylyltransferase, EC 2.7.7.18
   ATP + H+ + Nicotinate D-ribonucleotide → Deamino-NAD+ + Diphosphate  (cytosol)
   Genes: 6666666.59080.peg.846

60. 5'-nucleotidase (dCMP), EC 3.1.3.5
   dCMP + H2O → Deoxycytidine + phosphate  (cytosol)
   Genes: 6666666.59080.peg.642

61. deoxycytidine deaminase, EC 3.5.4.14
   Deoxycytidine + H2O + H+ → Deoxyuridine + Ammonium  (cytosol)
   Genes: 6666666.59080.peg.2596

62. 5'-nucleotidase (CMP), EC 3.1.3.5
   CMP + H2O → Cytidine + phosphate  (cytosol)
   Genes: 6666666.59080.peg.642

63. cytidine deaminase, EC 3.5.4.5
   Cytidine + H2O + H+ → Ammonium + Uridine  (cytosol)
   Genes: 6666666.59080.peg.2596

64. ATPcytidine 5-phosphotransferase, EC 2.7.1.213, 2.7.1.48
   ATP + Cytidine → ADP + CMP + H+  (cytosol)
   Genes: 6666666.59080.peg.2525

65. cytidine kinase (GTP), EC 2.7.1.48
   Cytidine + GTP → CMP + GDP + H+  (cytosol)
   Genes: 6666666.59080.peg.2525

66. 5'-nucleotidase (dAMP), EC 3.1.3.5
   dAMP(2-) + H2O → 2-deoxyadenosine + phosphate  (cytosol)
   Genes: 6666666.59080.peg.642

67. Deoxyadenosine deaminase, EC 3.5.4.4
   2-deoxyadenosine + H2O + H+ → Deoxyinosine + Ammonium  (cytosol)
   Genes: 6666666.59080.peg.1911

68. 5'-nucleotidase (AMP), EC 3.1.3.5
   AMP + H2O → Adenosine + phosphate  (cytosol)
   Genes: 6666666.59080.peg.642

69. Adenosine deaminase, EC 3.5.4.4
   Adenosine + H2O + H+ → Inosine + Ammonium  (cytosol)
   Genes: 6666666.59080.peg.1911

70. 5'-nucleotidase (dGMP), EC 3.1.3.5
   dGMP + H2O → Deoxyguanosine + phosphate  (cytosol)
   Genes: 6666666.59080.peg.642

71. ribonucleoside-diphosphate reductase (ADP), EC 1.7.14.1
   ADP + Reduced thioredoxin → dADP + H2O + Oxidized thioredoxin  (cytosol)
   Genes: 6666666.59080.peg.2686 or 6666666.59080.peg.2685 or (6666666.59080.peg.3129 and 6666666.59080.peg.3128 and 6666666.59080.peg.3130)

72. Nucleoside-diphosphate kinase (ATP:dADP), EC 2.7.4.6
   ATP + dADP ⇌ ADP + dATP  (cytosol)
   Genes: 6666666.59080.peg.3006

73. ribonucleoside-diphosphate reductase (GDP), EC 1.7.14.1
   GDP + Reduced thioredoxin → dGDP + H2O + Oxidized thioredoxin  (cytosol)
   Genes: 6666666.59080.peg.2686 or 6666666.59080.peg.2685 or (6666666.59080.peg.3129 and 6666666.59080.peg.3128 and 6666666.59080.peg.3130)

74. ribonucleoside-diphosphate reductase (UDP), EC 1.7.14.1
   Reduced thioredoxin + UDP → dUDP + H2O + Oxidized thioredoxin  (cytosol)
   Genes: 6666666.59080.peg.2686 or 6666666.59080.peg.2685 or (6666666.59080.peg.3129 and 6666666.59080.peg.3128 and 6666666.59080.peg.3130)

75. ribonucleoside-triphosphate reductase (ATP), EC 1.17.4.2
   ATP + Reduced thioredoxin → dATP + H2O + Oxidized thioredoxin  (cytosol)
   Genes: 6666666.59080.peg.4780

76. ribonucleoside-triphosphate reductase (GTP), EC 1.17.4.2
   GTP + Reduced thioredoxin → dGTP + H2O + Oxidized thioredoxin  (cytosol)
   Genes: 6666666.59080.peg.4780

Genes: 6666666.59080.peg.1911, 6666666.59080.peg.4178, 409438.11.peg.628, 6666666.59080.peg.3551, 6666666.59080.peg.4313, 6666666.59080.peg.3533, 6666666.59080.peg.631, 6666666.59080.peg.2450, 6666666.59080.peg.171, 6666666.59080.peg.477, 6666666.59080.peg.496, 6666666.59080.peg.2596, 6666666.59080.peg.2525, 6666666.59080.peg.1113, 6666666.59080.peg.2524, 6666666.59080.peg.4631, 6666666.59080.peg.4158, 6666666.59080.peg.1310, 6666666.59080.peg.1437, 6666666.59080.peg.4903, 6666666.59080.peg.4148, 6666666.59080.peg.639, 6666666.59080.peg.3360, 6666666.59080.peg.247, 6666666.59080.peg.388, 6666666.59080.peg.3344, 6666666.59080.peg.3343, 6666666.59080.peg.436, 6666666.59080.peg.3345, 6666666.59080.peg.861, 6666666.59080.peg.150, 6666666.59080.peg.2615, 6666666.59080.peg.3006, 6666666.59080.peg.846, 6666666.59080.peg.642, 6666666.59080.peg.3203, 6666666.59080.peg.2897, 6666666.59080.peg.4344, 6666666.59080.peg.2686, 6666666.59080.peg.2685, 6666666.59080.peg.3129, 6666666.59080.peg.3128, 6666666.59080.peg.3130, 6666666.59080.peg.4780, 6666666.59080.peg.4901, 6666666.59080.peg.3297, 6666666.59080.peg.297, 6666666.59080.peg.2984

Subsystem: Nucleotide Salvage Pathway